Organism: Bos taurus
Category: Metabolic

## Reactions and transport
1. NADH + Dihydroxyacetone phosphate + Hydrogen Ion => NAD + Glycerol 3-phosphate; catalyst: Glycerol-3-phosphate dehydrogenase [NAD(+)], cytoplasmic (GPD1)
2. Isoheneicosanoyl-CoA + Glycerol 3-phosphate => Coenzyme A + LPA(i-21:0/0:0); catalyst: Dihydroxyacetone phosphate acyltransferase (GNPAT)
3. Transport: LPA(i-21:0/0:0) [Mitochondrial Outer Membrane] => LPA(i-21:0/0:0) [Endoplasmic Reticulum Membrane]
4. LPA(i-21:0/0:0) + Lauroyl-CoA => Coenzyme A + PA(i-21:0/12:0); catalyst: 1-acyl-sn-glycerol-3-phosphate acyltransferase alpha (AGPAT1)
5. Water + PA(i-21:0/12:0) => DG(i-21:0/12:0/0:0) + Phosphate; catalyst: Lipin 1 (LPIN1)
6. Anteisoheptadecanoyl-CoA + DG(i-21:0/12:0/0:0) => Coenzyme A + TG(i-21:0/12:0/a-17:0); catalyst: Diacylglycerol O-acyltransferase 1 (DGAT1)

## Linked pathways
Glycolysis via Dihydroxyacetone phosphate

## Proteins
Glycerol-3-phosphate dehydrogenase [NAD(+)], cytoplasmic (GPD1, Q5EA88); Dihydroxyacetone phosphate acyltransferase (GNPAT, A4IF87); Lipin 1 (LPIN1, E1BPE8); Diacylglycerol O-acyltransferase 1 (DGAT1, Q8MK44); 1-acyl-sn-glycerol-3-phosphate acyltransferase alpha (AGPAT1, Q95JH2)

## Metabolites
Anteisoheptadecanoyl-CoA; Coenzyme A; DG(i-21:0/12:0/0:0); Dihydroxyacetone phosphate; Glycerol 3-phosphate; Hydrogen Ion; Isoheneicosanoyl-CoA; LPA(i-21:0/0:0); Lauroyl-CoA; NAD; NADH; PA(i-21:0/12:0); Phosphate; TG(i-21:0/12:0/a-17:0); Water

## Description
A triglyceride (TG, triacylglycerol, TAG, or triacylglyceride) is an ester derived from glycerol and three fatty acids. Triglycerides are the main constituents of body fat in humans and other animals, as well as vegetable fat. They are also present in the blood to enable the bidirectional transference of adipose fat and blood glucose from the liver, and are a major component of human skin oils (Wikipedia). De novo biosynthesis of triglycerides is also known as the phosphatidic acid pathway, and it is mainly associated with the liver and adipose tissue. All membrane-localized enzymes are coloured dark green in the image. First, dihydroxyacetone phosphate (or glycerone phosphate) from glycolysis is used by the cytosolic enzyme glycerol-3-phosphate dehydrogenase [NAD(+)] to synthesize sn-glycerol 3-phosphate. Second, the mitochondrial outer membrane enzyme glycerol-3-phosphate acyltransferase esterifies an acyl-group to the sn-1 position of sn-glycerol 3-phosphate to form 1-acyl-sn-glycerol 3-phosphate (lysophosphatidic acid or LPA). The next three steps are localized to the endoplasmic reticulum membrane. The enzyme 1-acyl-sn-glycerol-3-phosphate acyltransferase converts LPA into phosphatidic acid (1,2-diacyl-sn-glycerol 3-phosphate) by esterifying an acyl-group to the sn-2 position of the glycerol backbone. Next, magnesium-dependent phosphatidate phosphatase catalyzes the conversion of phosphatidic acid into diacylglycerol. Last, the enzyme diacylglycerol O-acyltransferase synthesizes triacylglycerol from diacylglycerol and a fatty acyl-CoA.

Pathway: De Novo Triacylglycerol Biosynthesis TG(i-21:0/12:0/a-17:0) (SMP0111285, PW112328)